Transport reactions in Homo sapiens (part 13 of 19)
Subsystem of blankName (QuantitativeBiology/ai-hackathon-humangem), a genome-scale metabolic model of Homo sapiens. It holds 4157 reactions and 563 genes.

2705. MAR07791
   FAD [endoplasmic reticulum] -> FAD [cytosol]

2706. MAR07929
   11-deoxycortisol [cytosol] <-> 11-deoxycortisol [endoplasmic reticulum]

2707. MAR07933
   11-deoxycorticosterone [cytosol] <-> 11-deoxycorticosterone [endoplasmic reticulum]

2708. MAR07947
   pregnenolone sulfate [cytosol] <-> pregnenolone sulfate [endoplasmic reticulum]

2709. MAR07953
   dehydroepiandrosterone [cytosol] <-> dehydroepiandrosterone [endoplasmic reticulum]

2710. MAR07956
   testosterone [cytosol] <-> testosterone [endoplasmic reticulum]

2711. MAR07960
   6beta-hydroxytestosterone [cytosol] <-> 6beta-hydroxytestosterone [endoplasmic reticulum]

2712. MAR07963
   estrone-glucuronide [cytosol] <-> estrone-glucuronide [endoplasmic reticulum]

2713. MAR07966
   androsterone-glucuronide [cytosol] <-> androsterone-glucuronide [endoplasmic reticulum]

2714. MAR07969
   estradiol-17beta [cytosol] <-> estradiol-17beta [endoplasmic reticulum]

2715. MAR07981
   etiocholan-3alpha-ol-17-one 3-glucuronide [cytosol] <-> etiocholan-3alpha-ol-17-one 3-glucuronide [endoplasmic reticulum]

2716. MAR07983
   estriol [cytosol] <-> estriol [endoplasmic reticulum]

2717. MAR07985
   16-glucuronide-estriol [cytosol] <-> 16-glucuronide-estriol [endoplasmic reticulum]

2718. MAR07988
   5-alpha-dihydrotestosterone [cytosol] <-> 5-alpha-dihydrotestosterone [endoplasmic reticulum]

2719. MAR07989
   5alpha-dihydrotestosterone-glucuronide [cytosol] <-> 5alpha-dihydrotestosterone-glucuronide [endoplasmic reticulum]

2720. MAR08030
   N6,N6,N6-trimethyl-L-lysine [endoplasmic reticulum] -> N6,N6,N6-trimethyl-L-lysine [cytosol]

2721. Transport of N6, N6, N6-Trimethyl-L-Lysine, Diffusion
   N6,N6,N6-trimethyl-L-lysine [cytosol] <-> N6,N6,N6-trimethyl-L-lysine [extracellular]

2722. MAR08058
   ebastine [cytosol] <-> ebastine [endoplasmic reticulum]

2723. MAR08060
   hydroxylated-ebastine [cytosol] <-> hydroxylated-ebastine [endoplasmic reticulum]

2724. MAR08234
   sphingosine-1-phosphate [cytosol] <-> sphingosine-1-phosphate [endoplasmic reticulum]

2725. MAR08236
   sphingosine [cytosol] <-> sphingosine [endoplasmic reticulum]

2726. MAR08239
   sphinganine-1-phosphate [cytosol] <-> sphinganine-1-phosphate [endoplasmic reticulum]

2727. MAR08347
   L-gulono-1,4-lactone [cytosol] -> L-gulono-1,4-lactone [endoplasmic reticulum]

2728. MAR08350
   D-glucurono-6,3-lactone [cytosol] <-> D-glucurono-6,3-lactone [endoplasmic reticulum]

2729. MAR08351
   L-gulonate [endoplasmic reticulum] -> L-gulonate [cytosol]

2730. MAR08358
   acetaldehyde [cytosol] <-> acetaldehyde [endoplasmic reticulum]

2731. MAR08382
   glucosaminyl-acylphosphatidylinositol [cytosol] -> glucosaminyl-acylphosphatidylinositol [endoplasmic reticulum]

2732. MAR08594
   androsterone [cytosol] <-> androsterone [endoplasmic reticulum]

2733. MAR08651
   carbamoyl-phosphate [cytosol] + Pi [cytosol] + PPi [cytosol] <-> carbamoyl-phosphate [endoplasmic reticulum] + Pi [endoplasmic reticulum] + PPi [endoplasmic reticulum]

2734. MAR08681
   corticosterone [cytosol] <-> corticosterone [endoplasmic reticulum]

2735. MAR08715
   retinoyl-glucuronide [endoplasmic reticulum] -> retinoyl-glucuronide [cytosol]

2736. MAR08714
   retinoyl-glucuronide [cytosol] -> retinoyl-glucuronide [extracellular]

2737. MAR08716
   13-cis-retinoate [cytosol] -> 13-cis-retinoate [endoplasmic reticulum]

2738. MAR08719
   13-cis-retinoyl-glucuronide [endoplasmic reticulum] -> 13-cis-retinoyl-glucuronide [cytosol]

2739. MAR08718
   13-cis-retinoyl-glucuronide [cytosol] -> 13-cis-retinoyl-glucuronide [extracellular]

2740. MAR08851
   testosterone glucuronide [cytosol] <-> testosterone glucuronide [endoplasmic reticulum]

2741. MAR08855
   thromboxane A2 [cytosol] <-> thromboxane A2 [endoplasmic reticulum]

2742. MAR08906
   4-hydroxy-17beta-estradiol [cytosol] <-> 4-hydroxy-17beta-estradiol [endoplasmic reticulum]

2743. MAR08919
   mannose [endoplasmic reticulum] -> mannose [cytosol]

2744. MAR08921
   methanol [cytosol] <-> methanol [endoplasmic reticulum]

2745. MAR09625
   1,2-diacylglycerol-LD-PE pool [endoplasmic reticulum] -> 1,2-diacylglycerol-LD-PE pool [cytosol]

2746. MAR09627
   LacCer pool [endoplasmic reticulum] <-> LacCer pool [cytosol]

2747. MAR09640
   LacCer pool [cytosol] <-> LacCer pool [extracellular]

2748. MAR08202
   LacCer pool [cytosol] <-> LacCer pool [lysosome]

2749. MAR08145
   LacCer pool [cytosol] <-> LacCer pool [Golgi apparatus]

2750. MAR09628
   GSSG [endoplasmic reticulum] <-> GSSG [cytosol]

2751. Oxidized Glutathione Irreversible Active Transport (Rbc)
   ATP [cytosol] + GSSG [cytosol] + H2O [cytosol] -> ADP [cytosol] + GSSG [extracellular] + H+ [cytosol] + Pi [cytosol]
   Evidence: PMID 21749716

2752. MAR09629
   gpi_sig [endoplasmic reticulum] <-> gpi_sig [cytosol]

2753. MAR09635
   gpi_sig [cytosol] <-> gpi_sig [extracellular]

2754. MAR09630
   m3gacpail_prot heparan sulfate [endoplasmic reticulum] <-> m3gacpail_prot heparan sulfate [cytosol]

2755. MAR09658
   m3gacpail_prot heparan sulfate [cytosol] <-> m3gacpail_prot heparan sulfate [extracellular]

2756. MAR09631
   mem2emgacpail_prot heparan sulfate [endoplasmic reticulum] <-> mem2emgacpail_prot heparan sulfate [cytosol]

2757. MAR09663
   mem2emgacpail_prot heparan sulfate [cytosol] <-> mem2emgacpail_prot heparan sulfate [extracellular]

2758. MAR09632
   dem2emgacpail_prot heparan sulfate [endoplasmic reticulum] <-> dem2emgacpail_prot heparan sulfate [cytosol]

2759. MAR09654
   dem2emgacpail_prot heparan sulfate [cytosol] <-> dem2emgacpail_prot heparan sulfate [extracellular]

2760. MAR09633
   dgpi_prot heparan sulfate [endoplasmic reticulum] <-> dgpi_prot heparan sulfate [cytosol]

2761. MAR09653
   dgpi_prot heparan sulfate [cytosol] <-> dgpi_prot heparan sulfate [extracellular]

2762. MAR09634
   ethanolamine-phosphate [endoplasmic reticulum] <-> ethanolamine-phosphate [cytosol]

2763. Transport of Ethanolamine Phosphate
   ethanolamine-phosphate [extracellular] <-> ethanolamine-phosphate [cytosol]

2764. MAR09716
   deoxycholoyl-CoA [endoplasmic reticulum] <-> deoxycholoyl-CoA [cytosol]

2765. MAR01836
   deoxycholoyl-CoA [cytosol] <-> deoxycholoyl-CoA [peroxisome]

2766. MAR09724
   phosphatidate-LD-PC pool [endoplasmic reticulum] -> phosphatidate-LD-PC pool [cytosol]

2767. MAR09732
   glycophosphatidylinositol-(GPI)-anchored-protein-precursor [endoplasmic reticulum] <-> glycophosphatidylinositol-(GPI)-anchored-protein-precursor [cytosol]

2768. MAR09731
   glycophosphatidylinositol-(GPI)-anchored-protein-precursor [cytosol] <-> glycophosphatidylinositol-(GPI)-anchored-protein-precursor [extracellular]

2769. 10-Formyltetrahydrofolate Mitochondrial Transport via Diffusion
   10-formyl-THF [cytosol] <-> 10-formyl-THF [mitochondria]
   Evidence: PMID 11375437

2770. 5-Hydroxy-L-Tryptophan Secretion via Secretory Vesicle (ATP Driven), EC 1.13.11.52
   5-hydroxy-L-tryptophan [cytosol] + ATP [cytosol] + H2O [cytosol] -> 5-hydroxy-L-tryptophan [extracellular] + ADP [cytosol] + H+ [cytosol] + Pi [cytosol]
   Genes: SLC18A1 or SLC18A2
   Evidence: PMID 12827358, 15383652

2771. Cholesterol Precursor Intracellular Transport
   provitamin D3 [endoplasmic reticulum] <-> provitamin D3 [cytosol]

2772. Transport of Cholesta-5, 7-Dien-3Beta-Ol, Active Transport, EC 3.1.1.4
   ATP [cytosol] + H2O [cytosol] + provitamin D3 [cytosol] -> ADP [cytosol] + H+ [cytosol] + Pi [cytosol] + provitamin D3 [extracellular]

2773. Transport of Cholesta-5, 7-Dien-3Beta-Ol, Diffusion, EC 3.1.1.4
   provitamin D3 [cytosol] <-> provitamin D3 [extracellular]

2774. Acetyl Coenzyme A Transport
   acetyl-CoA [cytosol] <-> acetyl-CoA [endoplasmic reticulum]
   Genes: SLC33A1

2775. Fatty Acid Intracellular Transport
   (7Z,10Z,13Z,16Z)-docosatetraenoyl-CoA [cytosol] <-> (7Z,10Z,13Z,16Z)-docosatetraenoyl-CoA [peroxisome]

2776. Adrenaline Secretion via Secretory Vesicle (ATP Driven)
   adrenaline [cytosol] + ATP [cytosol] + H2O [cytosol] -> ADP [cytosol] + adrenaline [extracellular] + H+ [cytosol] + Pi [cytosol]
   Genes: SLC18A1 or SLC18A2
   Evidence: PMID 12827358, 15383652

2777. V-Type ATPase, H+ Transporting, Lysosomal, EC 3.6.3.14
   ATP [cytosol] + H2O [cytosol] -> ADP [cytosol] + H+ [lysosome] + Pi [cytosol]
   Genes: ((ATP6V0A4 and ATP6V0E1 and ATP6V0B and ATP6V0D2 and ATP6V0C) or (ATP6V0E1 and ATP6V0B and ATP6V0D2 and ATP6V0A2 and ATP6V0C) or (ATP6V0A4 and ATP6V0E1 and ATP6V0B and ATP6V0D1 and ATP6V0C) or (ATP6V0A1 and ATP6V0E1 and ATP6V0B and ATP6V0D2 and ATP6V0C) or (ATP6V0A1 and ATP6V0E1 and ATP6V0B and ATP6V0D1 and ATP6V0C) or (TCIRG1 and ATP6V0E1 and ATP6V0B and ATP6V0D1 and ATP6V0C) or (ATP6V0E1 and ATP6V0B and ATP6V0D1 and ATP6V0A2 and ATP6V0C) or (TCIRG1 and ATP6V0E1 and ATP6V0B and ATP6V0D2 and ATP6V0C)) and ((ATP6V1H and ATP6V1D and ATP6V1A and ATP6V1F and ATP6V1G1 and ATP6V1B2 and ATP6V1C1 and ATP6V1E2) or (ATP6V1H and ATP6V1D and ATP6V1A and ATP6V1B1 and ATP6V1F and ATP6V1G1 and ATP6V1C1 and ATP6V1E2) or (ATP6V1H and ATP6V1D and ATP6V1A and ATP6V1F and ATP6V1G1 and ATP6V1C2 and ATP6V1B2 and ATP6V1E2) or (ATP6V1H and ATP6V1D and ATP6V1A and ATP6V1F and ATP6V1E1 and ATP6V1G1 and ATP6V1B2 and ATP6V1C1) or (ATP6V1H and ATP6V1D and ATP6V1A and ATP6V1B1 and ATP6V1F and ATP6V1E1 and ATP6V1G1 and ATP6V1C1) or (ATP6V1H and ATP6V1D and ATP6V1A and ATP6V1F and ATP6V1B2 and ATP6V1C1 and ATP6V1G2 and ATP6V1E2) or (ATP6V1H and ATP6V1D and ATP6V1A and ATP6V1F and ATP6V1C2 and ATP6V1B2 and ATP6V1G2 and ATP6V1E2) or (ATP6V1H and ATP6V1D and ATP6V1A and ATP6V1F and ATP6V1E1 and ATP6V1B2 and ATP6V1C1 and ATP6V1G2) or (ATP6V1H and ATP6V1D and ATP6V1A and ATP6V1B1 and ATP6V1F and ATP6V1E1 and ATP6V1G3 and ATP6V1C1) or (ATP6V1H and ATP6V1D and ATP6V1A and ATP6V1F and ATP6V1C2 and ATP6V1B2 and ATP6V1G3 and ATP6V1E2) or (ATP6V1H and ATP6V1D and ATP6V1A and ATP6V1B1 and ATP6V1F and ATP6V1E1 and ATP6V1C2 and ATP6V1G2) or (ATP6V1H and ATP6V1D and ATP6V1A and ATP6V1B1 and ATP6V1F and ATP6V1C2 and ATP6V1G2 and ATP6V1E2) or (ATP6V1H and ATP6V1D and ATP6V1A and ATP6V1B1 and ATP6V1F and ATP6V1E1 and ATP6V1C1 and ATP6V1G2) or (ATP6V1H and ATP6V1D and ATP6V1A and ATP6V1F and ATP6V1B2 and ATP6V1G3 and ATP6V1C1 and ATP6V1E2) or (ATP6V1H and ATP6V1D and ATP6V1A and ATP6V1F and ATP6V1E1 and ATP6V1B2 and ATP6V1G3 and ATP6V1C1) or (ATP6V1H and ATP6V1D and ATP6V1A and ATP6V1B1 and ATP6V1F and ATP6V1C1 and ATP6V1G2 and ATP6V1E2) or (ATP6V1H and ATP6V1D and ATP6V1A and ATP6V1B1 and ATP6V1F and ATP6V1G3 and ATP6V1C1 and ATP6V1E2) or (ATP6V1H and ATP6V1D and ATP6V1A and ATP6V1F and ATP6V1E1 and ATP6V1C2 and ATP6V1B2 and ATP6V1G3) or (ATP6V1H and ATP6V1D and ATP6V1A and ATP6V1F and ATP6V1E1 and ATP6V1C2 and ATP6V1B2 and ATP6V1G2) or (ATP6V1H and ATP6V1D and ATP6V1A and ATP6V1B1 and ATP6V1F and ATP6V1E1 and ATP6V1C2 and ATP6V1G3) or (ATP6V1H and ATP6V1D and ATP6V1A and ATP6V1B1 and ATP6V1F and ATP6V1C2 and ATP6V1G3 and ATP6V1E2) or (ATP6V1H and ATP6V1D and ATP6V1A and ATP6V1B1 and ATP6V1F and ATP6V1G1 and ATP6V1C2 and ATP6V1E2) or (ATP6V1H and ATP6V1D and ATP6V1A and ATP6V1B1 and ATP6V1F and ATP6V1E1 and ATP6V1G1 and ATP6V1C2) or (ATP6V1H and ATP6V1D and ATP6V1A and ATP6V1F and ATP6V1E1 and ATP6V1G1 and ATP6V1C2 and ATP6V1B2))
   Evidence: PMID 10224039, 12628346

2778. Beta-Tocopherol (Vit. E) Transport
   Beta-Tocopherol [extracellular] -> Beta-Tocopherol [cytosol]

2779. Benzoate Transport (Diffusion), EC 3.5.1.6
   benzoate [extracellular] <-> benzoate [cytosol]

2780. Benzene Transporter, Endoplasmic Reticulum
   benzoate [cytosol] <-> benzoate [endoplasmic reticulum]

2781. Intracellular Transport of Benzoate
   benzoate [cytosol] <-> benzoate [mitochondria]

2782. Intracellular Transport, EC 1.1.1.197
   CDP-diacylglycerol-LD-PI pool [cytosol] <-> CDP-diacylglycerol-LD-PI pool [mitochondria]

2783. Fatty Acid Intracellular Transport
   (7Z,10Z,13Z,16Z,19Z)-docosapentaenoyl-CoA [cytosol] <-> (7Z,10Z,13Z,16Z,19Z)-docosapentaenoyl-CoA [peroxisome]

2784. CO2 Nuclear Transport via Diffusion
   CO2 [nucleus] <-> CO2 [cytosol]

2785. Crmp Hs Transport, EC 2.7.7.15
   ceramide-1P pool [cytosol] <-> ceramide-1P pool [extracellular]
   Evidence: PMID 15585321

2786. Carnitine Transport Peroxisome to Mitochondria
   4,8-dimethylnonanoylcarnitine [peroxisome] <-> 4,8-dimethylnonanoylcarnitine [mitochondria]
   Evidence: PMID 12814641, 15464416

2787. Transport of Diacylglycerol, Endoplasmatic Reticulum, EC 3.5.4.4
   1,2-diacylglycerol-LD-TAG pool [endoplasmic reticulum] -> 1,2-diacylglycerol-LD-TAG pool [cytosol]

2788. Dihydrofolate Reversible Mitochondrial Transport, EC 2.8.2.2
   dihydrofolate [cytosol] <-> dihydrofolate [mitochondria]
   Evidence: PMID 11375437

2789. Lipid, Flip-Flop Intracellular Transport, EC 6.3.2.17
   farnesyl-PP [peroxisome] <-> farnesyl-PP [cytosol]
   Evidence: PMID 12840657

2790. Transport of Farnesyl Diphosphate into the Endoplasmic Reticulum
   farnesyl-PP [cytosol] <-> farnesyl-PP [endoplasmic reticulum]
   Note: required for cholesterol synthesis in E.R.

2791. Lipid, Flip-Flop Intracellular Transport, EC 6.3.2.17
   farnesyl-PP [peroxisome] <-> farnesyl-PP [endoplasmic reticulum]
   Evidence: PMID 12121718, 12840657, 14713247

2792. Blood Group Intracellular Transport
   Ley Glycolipid [extracellular] <-> Ley Glycolipid [cytosol]

2793. Blood Group Intracellular Transport
   Ley Glycolipid [Golgi apparatus] <-> Ley Glycolipid [cytosol]

2794. Blood Group Intracellular Transport
   Leb Glycolipid [extracellular] <-> Leb Glycolipid [cytosol]

2795. Blood Group Intracellular Transport, EC 3.2.1.51
   Leb Glycolipid [Golgi apparatus] <-> Leb Glycolipid [cytosol]

2796. Transport of Galactosyl Glucosyl Ceramide, EC 3.2.1.23
   Galactosyl Glucosyl Ceramide [cytosol] <-> Galactosyl Glucosyl Ceramide [Golgi apparatus]

2797. Transport of Galactosyl Glucosyl Ceramide, EC 3.2.1.23
   Galactosyl Glucosyl Ceramide [cytosol] <-> Galactosyl Glucosyl Ceramide [lysosome]

2798. Transport of Guanosine-5'-Diphosphate, EC 2.1.2.10
   GDP [cytosol] <-> GDP [Golgi apparatus]

2799. Secretion of L-Glycerate, EC 1.2.3.5
   (S)-Glycerate [cytosol] -> (S)-Glycerate [extracellular]
   Evidence: PMID 9604805

2800. Transport of Trans-Hexadec-2-Enoyl Coenzyme A
   (2E)-hexadecenoyl-CoA [cytosol] <-> (2E)-hexadecenoyl-CoA [peroxisome]

2801. H+/K+ Gastric/Non-Gastric P-ATPase And ABC ATPase, EC 3.6.3.10
   ATP [cytosol] + H2O [cytosol] + K+ [extracellular] + 2 Na+ [cytosol] -> ADP [cytosol] + H+ [cytosol] + K+ [cytosol] + 2 Na+ [extracellular] + Pi [cytosol]
   Genes: ATP12A and ATP4B
   Evidence: PMID 2160952, 7900835

2802. Hydroxymethylglutaryl Coenzyme A Reversible Peroxisomal Transport
   HMG-CoA [cytosol] <-> HMG-CoA [peroxisome]
   Evidence: PMID 14713247

2803. 4-Hydroxyretinoic Acid Transport, Nuclear
   4-hydroxyretinoic acid [cytosol] <-> 4-hydroxyretinoic acid [nucleus]
   Evidence: PMID 1503811

2804. H Transporter, Endoplasmic Reticulum
   H+ [cytosol] <-> H+ [endoplasmic reticulum]

2805. H Transporter, Peroxisome
   H+ [cytosol] <-> H+ [peroxisome]

2806. Hypoxanthine Faciliated Transport from Lysosome
   hypoxanthine [lysosome] <-> hypoxanthine [cytosol]
   Genes: SLC29A3
   Evidence: PMID 12838422, 15701636, 2925670

2807. MAR04848
   hypoxanthine [cytosol] <-> hypoxanthine [extracellular]
   Genes: SLC29A2
   Evidence: PMID 12838422, 168203, 3728675, 8438778, 12006583, 14747464, 16595656, 17187757, 17279066, 6778226, 7479738, 7419607, 1260500

2808. MAR08754
   hypoxanthine [cytosol] -> hypoxanthine [peroxisome]

2809. Transport of Inosine, Faciliated, Lysosomal
   inosine [lysosome] <-> inosine [cytosol]
   Genes: SLC29A3
   Evidence: PMID 12838422, 15701636, 2925670

2810. MAR04844, EC 2.3.1.85
   adenosine [cytosol] + inosine [extracellular] <-> adenosine [extracellular] + inosine [cytosol]
   Genes: FASN
   Evidence: PMID 1550832, 8438778

2811. MAR04845
   adenosine [extracellular] + Na+ [extracellular] -> adenosine [cytosol] + Na+ [cytosol]
   Genes: SLC28A2 or SLC28A1 or SLC28A3
   Evidence: PMID 12856181, 10772724

2812. MAR05032
   adenosine [cytosol] <-> adenosine [extracellular]
   Genes: SLC29A1 or SLC29A4 or SLC29A2
   Evidence: PMID 12838422, 12006583, 14747464, 16595656, 17187757, 17279066, 7479738

2813. MAR06355
   adenosine [extracellular] + 2 Na+ [extracellular] -> adenosine [cytosol] + 2 Na+ [cytosol]
   Genes: SLC28A3
   Evidence: PMID 12856181

2814. MAR05031
   adenosine [cytosol] <-> adenosine [mitochondria]
   Genes: SLC29A1
   Evidence: PMID 12838422, 12006583, 14747464, 16595656, 17187757, 17279066, 7479738

2815. MAR07714
   adenosine [cytosol] <-> adenosine [lysosome]
   Genes: SLC29A3

2816. Adenosine Transport Cnt3
   adenosine [extracellular] + H+ [extracellular] <-> adenosine [cytosol] + H+ [cytosol]
   Genes: SLC29A4 or SLC28A3

2817. MAR05042
   inosine [cytosol] <-> inosine [extracellular]
   Genes: SLC29A1 or SLC29A2
   Evidence: PMID 12838422, 12006583, 14747464, 16595656, 17187757, 17279066, 7479738

2818. MAR06353
   inosine [extracellular] + Na+ [extracellular] -> inosine [cytosol] + Na+ [cytosol]
   Genes: SLC28A2 or SLC28A3
   Evidence: PMID 12856181, 10772724

2819. MAR08910
   inosine [cytosol] <-> inosine [mitochondria]
   Genes: SLC29A1

2820. Inosine Transport in via Proton Symport, Reversible
   H+ [extracellular] + inosine [extracellular] <-> H+ [cytosol] + inosine [cytosol]
   Genes: SLC28A3

2821. MAR06357
   inosine [extracellular] + 2 Na+ [extracellular] -> inosine [cytosol] + 2 Na+ [cytosol]
   Genes: SLC28A3
   Evidence: PMID 12856181

2822. Isopentenyl Diphosphate Transport, Endoplasmatic Reticulum, EC 5.3.3.2
   isopentenyl-pPP [endoplasmic reticulum] <-> isopentenyl-pPP [cytosol]
   Evidence: PMID 11111079

2823. MAR03948
   isopentenyl-pPP [cytosol] <-> isopentenyl-pPP [peroxisome]

2824. Lactose Transport from Golgi to Extracellular (Via Vesicle), EC 1.14.13.9
   lactose [Golgi apparatus] -> lactose [extracellular]

2825. Lysophosphatidylcholine Transport
   2-lysolecithin pool [extracellular] <-> 2-lysolecithin pool [cytosol]
   Evidence: PMID 9430701

2826. Monoacylglycerol 2 Transport, EC 1.2.1.5
   1-acylglycerol-3P pool [extracellular] <-> 1-acylglycerol-3P pool [cytosol]
   Evidence: PMID 10344773

2827. Sodium Transport (Uniport)
   Na+ [extracellular] <-> Na+ [cytosol]
   Genes: SCN1A or SCN2A or SCN3A or SCN4A or SCN5A or SCN7A or SCN8A or SCN9A or SCN10A or SCN11A or HCN1 or HCN4 or TPCN1 or TPCN2 or NALCN or (SCNN1A and SCNN1B and SCNN1G) or SCNN1D
   Evidence: PMID 10893432, 11024018, 11034615, 12679487, 12748858, 1372904, 15546855, 2490366, 7537337, 7789985, 8063771, 8559252, 8806637, 9341168, 22573384, 26772908

2828. Sodium/Ammonium Proton Antiporter
   Na+ [cytosol] + NH4+ [extracellular] <-> Na+ [extracellular] + NH4+ [cytosol]
   Genes: SLC9A3 or SLC9A1 or SLC9A2
   Evidence: PMID 10444453, 12845533, 2536298, 2581505, 7631746, 8199403, 8595899

2829. Transport of Ammonium ion via Proton Antiport, EC 2.7.4.6
   H+ [extracellular] + NH4+ [cytosol] <-> H+ [cytosol] + NH4+ [extracellular]
   Genes: RHAG or RHBG
   Evidence: PMID 10444453, 11024028, 12920597, 1417776, 14966114, 15284342, 8595899

2830. Transport of Ammonium ion, Nuclear
   NH4+ [cytosol] <-> NH4+ [nucleus]

2831. Transport of Ammonium ion, Peroxisomal, EC 2.7.4.6
   NH4+ [cytosol] <-> NH4+ [peroxisome]

2832. Fatty Acid Intracellular Transport
   octanoyl-CoA [cytosol] <-> octanoyl-CoA [peroxisome]

2833. 4-Oxo-Retinoic Acid Transport, Nuclear
   4-oxo-13-cis-retinoate [cytosol] <-> 4-oxo-13-cis-retinoate [nucleus]
   Evidence: PMID 1503811

2834. 13-Cis-4-Oxo-Retinoic Acid Transport, Nuclear
   13-cis-oxo-retinoate [cytosol] <-> 13-cis-oxo-retinoate [nucleus]
   Evidence: PMID 1503811

2835. Oxalate Transport Out of Peroxisome, EC 4.1.1.23
   oxalate [peroxisome] -> oxalate [cytosol]
   Evidence: PMID 15240345

2836. Phosphatidate Scramblase
   phosphatidate-LD-TAG pool [cytosol] <-> phosphatidate-LD-TAG pool [endoplasmic reticulum]
   Evidence: PMID 10856717

2837. Phosphatidate Scramblase
   phosphatidate-LD-TAG pool [cytosol] <-> phosphatidate-LD-TAG pool [Golgi apparatus]
   Evidence: PMID 10856717

2838. Phosphatidate Transport, Nuclear
   phosphatidate-LD-TAG pool [cytosol] <-> phosphatidate-LD-TAG pool [nucleus]

2839. Phosphatidylcholine Flippase, EC 3.6.3.1
   ATP [cytosol] + H2O [cytosol] + PC-LD pool [mitochondria] -> ADP [cytosol] + H+ [cytosol] + PC-LD pool [cytosol] + Pi [cytosol]
   Genes: ATP10A
   Evidence: PMID 10856717, 11353404

2840. MAR00476
   ATP [cytosol] + H2O [cytosol] + PC-LD pool [cytosol] -> ADP [cytosol] + H+ [cytosol] + PC-LD pool [extracellular] + Pi [cytosol]
   Genes: ABCB4 or ABCA1
   Evidence: PMID 16858612

2841. MAR00734
   PC-LD pool [cytosol] <-> PC-LD pool [Golgi apparatus]

2842. Transport of Phosphatidylcholine
   PC-LD pool [cytosol] -> PC-LD pool [extracellular]
   Note: https://books.google.se/books/about/Advanced_Nutrition_and_Human_Metabolism.html?id=6CBrPX8oIX8C Sareen S. Gropper, jack L. Smith, James L. Groff (2009) Wadaworth cengage learning, Advanced nutrition and human metabolism, 5th edition, page 142-148.

2843. Phosphatidylcholine Scramblase
   PC-LD pool [cytosol] <-> PC-LD pool [nucleus]

2844. Phosphate Transport, Endoplasmic Reticulum
   Pi [endoplasmic reticulum] <-> Pi [cytosol]
   Genes: SLC37A4
   Evidence: PMID 11879177

2845. Phosphate Transporter, Peroxisome, EC 2.4.1.198
   Pi [cytosol] <-> Pi [peroxisome]

2846. Transport of Pristanal, Peroxisomal
   2(S)-pristanal [peroxisome] <-> 2(S)-pristanal [cytosol]

2847. Transport of Pristanic Acid, Peroxisomal, EC 1.13.11.27
   (2S)-pristanic acid [peroxisome] <-> (2S)-pristanic acid [cytosol]

2848. Transport (ATP-Dependent) into Extracellular Space
   ATP [cytosol] + H2O [cytosol] + (2S)-pristanic acid [cytosol] -> ADP [cytosol] + H+ [cytosol] + Pi [cytosol] + (2S)-pristanic acid [extracellular]
   Evidence: PMID 9831619, 5555776, 23104810

2849. Pyridoxamine 5'-Phosphate Transport via Diffusion, Mitochondrial
   pyridoxamine-phosphate [cytosol] <-> pyridoxamine-phosphate [mitochondria]
   Evidence: PMID 6263901, 7174673

2850. Pyridoxal 5'-Phosphate Transport via Diffusion, Mitochondrial
   pyridoxal-phosphate [cytosol] <-> pyridoxal-phosphate [mitochondria]
   Evidence: PMID 6263901, 7174673

2851. 13-Cis-Retinoic Acid Transport, Nuclear, EC 2.4.2.2
   13-cis-retinoate [cytosol] <-> 13-cis-retinoate [nucleus]
   Evidence: PMID 1503811

2852. Fatty Acid Retinol Efflux
   retinyl-ester [cytosol] -> retinyl-ester [extracellular]
   Evidence: PMID 1503811

2853. Fatty Acid Retinol Efflux (9-Cis)
   Fatty Acid 9-Cis-Retinol [cytosol] -> Fatty Acid 9-Cis-Retinol [extracellular]
   Evidence: PMID 1503811

2854. Ser/Thr Transport (from Golgi to Lysosome)
   Protein-Linked Serine Or Threonine Residue (O-Glycosylation Site) [Golgi apparatus] <-> Protein-Linked Serine Or Threonine Residue (O-Glycosylation Site) [lysosome]
   Evidence: PMID 10811962, 11161786

2855. Thiamine Triphosphate Transport in via Anion Antiport
   3 H2O [extracellular] + thiamin-PPP [cytosol] -> 3 H2O [cytosol] + thiamin-PPP [extracellular]
   Genes: SLC19A1
   Evidence: PMID 10542220, 14770311

2856. Fatty Acid Intracellular Transport
   (5Z,8Z,11Z,14Z,17Z)-eicosapentaenoyl-CoA [cytosol] <-> (5Z,8Z,11Z,14Z,17Z)-eicosapentaenoyl-CoA [peroxisome]

2857. 27 Hydroxy Cholesterol Transport
   26-hydroxycholesterol [endoplasmic reticulum] <-> 26-hydroxycholesterol [mitochondria]

2858. Transport of 26-Hydroxycholesterol, Intracellular
   26-hydroxycholesterol [mitochondria] <-> 26-hydroxycholesterol [cytosol]

2859. Transport of 26-Hydroxycholesterol, Extracellular Space, within Lipoproteins
   26-hydroxycholesterol [cytosol] -> 26-hydroxycholesterol [extracellular]
   Evidence: PMID 10998465

2860. Lipid, Flip-Flop Intracellular Transport
   5beta-cholestane-3alpha,7alpha-diol [cytosol] <-> 5beta-cholestane-3alpha,7alpha-diol [endoplasmic reticulum]
   Evidence: PMID 12840657

2861. Lipid, Flip-Flop Intracellular Transport
   7alpha,12alpha-dihydroxycholest-4-en-3-one [mitochondria] <-> 7alpha,12alpha-dihydroxycholest-4-en-3-one [endoplasmic reticulum]
   Evidence: PMID 12840657

2862. MAR01592
   7alpha,12alpha-dihydroxycholest-4-en-3-one [endoplasmic reticulum] + ATP [endoplasmic reticulum] + H2O [endoplasmic reticulum] -> 7alpha,12alpha-dihydroxycholest-4-en-3-one [cytosol] + ADP [endoplasmic reticulum] + H+ [endoplasmic reticulum] + Pi [endoplasmic reticulum]
   Evidence: PMID 12543708

2863. MAR01593
   7alpha,12alpha-dihydroxycholest-4-en-3-one [cytosol] <-> 7alpha,12alpha-dihydroxycholest-4-en-3-one [endoplasmic reticulum]
   Evidence: PMID 12543708

2864. Transport of 7Alpha, 12Alpha-Dihydroxycholest-4-En-3-One, Active Transport
   7alpha,12alpha-dihydroxycholest-4-en-3-one [cytosol] + ATP [cytosol] + H2O [cytosol] -> ADP [cytosol] + H+ [cytosol] + Pi [cytosol] + 7alpha,12alpha-dihydroxycholest-4-en-3-one [extracellular]
   Genes: ABCB11 or ABCC3 or ABCC11
   Evidence: PMID 19498215

2865. Cholesterol Ester Transporter
   cholesterol-ester pool [extracellular] <-> cholesterol-ester pool [cytosol]
   Evidence: PMID 12840657

2866. Cholesterol Ester Transporter
   Cholesterol Ester [extracellular] <-> Cholesterol Ester [cytosol]
   Evidence: PMID 12840657

2867. 24 Trihydroxy Cholesterol Transport, EC 6.2.1.7
   cholest-5-ene-3beta,7alpha,24(S)-triol [endoplasmic reticulum] <-> cholest-5-ene-3beta,7alpha,24(S)-triol [cytosol]

2868. 24 Trihydroxy Cholesterol Transport, EC 6.2.1.7
   cholest-5-ene-3beta,7alpha,24(S)-triol [cytosol] <-> cholest-5-ene-3beta,7alpha,24(S)-triol [extracellular]

2869. 25 Trihydroxy Cholesterol Transport, EC 6.2.1.7
   cholest-5-ene-3beta,7alpha,25-triol [endoplasmic reticulum] <-> cholest-5-ene-3beta,7alpha,25-triol [cytosol]

2870. 25 Trihydroxy Cholesterol Transport, EC 6.2.1.7
   cholest-5-ene-3beta,7alpha,25-triol [cytosol] <-> cholest-5-ene-3beta,7alpha,25-triol [extracellular]

2871. 27 Trihydroxy Cholesterol Transport
   cholest-5-ene-3beta,7alpha,27-triol [endoplasmic reticulum] <-> cholest-5-ene-3beta,7alpha,27-triol [cytosol]

2872. 27 Trihydroxy Cholesterol Transport
   cholest-5-ene-3beta,7alpha,27-triol [cytosol] <-> cholest-5-ene-3beta,7alpha,27-triol [extracellular]

2873. Transport Reaction
   arachidonate [lysosome] -> arachidonate [endoplasmic reticulum]
   Evidence: PMID 11023036, 12739169, 12856180, 12883891, 1554704, 18021224, 4553030, 793184, 8725559, 8781017

2874. Transport Reaction
   palmitate [lysosome] -> palmitate [endoplasmic reticulum]
   Evidence: PMID 11023036, 12739169, 12856180, 12883891, 1554704, 18021224, 4553030, 793184, 8725559, 8781017

2875. Solute Carrier Family 27 (Fatty Acid Transporter), Member 5 Tcdb:4.C.1.1.5 Tcdb:4.C.1.1.8
   stearidonic acid [lysosome] -> stearidonic acid [endoplasmic reticulum]
   Genes: SLC27A5
   Evidence: PMID 11023036, 12739169, 12856180, 12883891, 1554704, 18021224, 4553030, 793184, 8725559, 8781017

2876. Vesicular Transport
   linoleate [lysosome] -> linoleate [endoplasmic reticulum]
   Evidence: PMID 11023036, 12739169, 12856180, 12883891, 1554704, 18021224, 4553030, 793184, 8725559, 8781017

2877. Postulated Transport Reaction
   lanosterol [endoplasmic reticulum] -> lanosterol [peroxisome]
   Evidence: PMID 11023036, 12739169, 12856180, 12883891, 1554704, 18021224, 4553030, 793184, 8725559, 8781017

2878. Postulated Transport Reaction
   choloyl-CoA [endoplasmic reticulum] <-> choloyl-CoA [cytosol]
   Evidence: PMID 10884298, 6469982

2879. Postulated Transport Reaction
   25(R)DHCA-CoA [endoplasmic reticulum] + ATP [endoplasmic reticulum] + H2O [endoplasmic reticulum] -> 25(R)DHCA-CoA [peroxisome] + ADP [endoplasmic reticulum] + H+ [endoplasmic reticulum] + Pi [endoplasmic reticulum]
   Evidence: PMID 12543708, 17034878

2880. Vesicular Transport
   ATP [peroxisome] + H2O [peroxisome] + taurocholate [peroxisome] -> ADP [peroxisome] + H+ [peroxisome] + Pi [peroxisome] + taurocholate [extracellular]
   Evidence: PMID 12663868, 14716480, 15209530, 15297262, 1599411, 17416343, 9068608

2881. Postulated Transport Reaction
   3alpha,7alpha-dihydroxy-5beta-cholest-24-enoyl-CoA [mitochondria] <-> 3alpha,7alpha-dihydroxy-5beta-cholest-24-enoyl-CoA [cytosol]
   Evidence: PMID 10884298, 6469982

2882. Vesicular Transport
   ATP [peroxisome] + H2O [peroxisome] + taurochenodeoxycholate [peroxisome] -> ADP [peroxisome] + H+ [peroxisome] + Pi [peroxisome] + taurochenodeoxycholate [extracellular]
   Evidence: PMID 15297262, 17416343

2883. Vesicular Transport, EC 3.1.1.13
   gamma-linolenate [lysosome] -> gamma-linolenate [endoplasmic reticulum]
   Evidence: PMID 11023036, 12739169, 12856180, 12883891, 1554704, 18021224, 4553030, 793184, 8725559, 8781017

2884. Vesicular Transport, EC 3.1.1.13
   oleate [lysosome] -> oleate [endoplasmic reticulum]
   Evidence: PMID 11023036, 12739169, 12856180, 12883891, 1554704, 18021224, 4553030, 793184, 8725559, 8781017

2885. Vesicular Transport, EC 3.1.1.13
   palmitolate [lysosome] -> palmitolate [endoplasmic reticulum]
   Evidence: PMID 11023036, 12739169, 12856180, 12883891, 1554704, 18021224, 4553030, 793184, 8725559, 8781017

2886. Vesicular Transport
   linolenate [lysosome] -> linolenate [endoplasmic reticulum]
   Evidence: PMID 11023036, 12739169, 12856180, 12883891, 1554704, 18021224, 4553030, 793184, 8725559, 8781017

2887. Vesicular Transport
   dihomo-gamma-linolenate [lysosome] -> dihomo-gamma-linolenate [endoplasmic reticulum]
   Evidence: PMID 11023036, 12739169, 12856180, 12883891, 1554704, 18021224, 4553030, 793184, 8725559, 8781017

2888. Free Diffusion, EC 4.2.1.1
   formaldehyde [extracellular] <-> formaldehyde [cytosol]
   Evidence: PMID 10938543, 11493685, 12713833, 12747791, 14640555, 17259996, 17504134, 17826101, 7011879, 7672338

2889. MAR08532
   formaldehyde [cytosol] <-> formaldehyde [mitochondria]

2890. MAR03867
   formaldehyde [cytosol] <-> formaldehyde [peroxisome]

2891. MAR08531
   formaldehyde [cytosol] <-> formaldehyde [lysosome]

2892. Facilitated Diffusion, EC 4.2.1.1
   Pi [cytosol] -> Pi [extracellular]
   Genes: XPR1
   Evidence: PMID 10938543, 11493685, 12713833, 12747791, 14640555, 17259996, 17504134, 17826101, 7011879, 7672338

2893. Active Transport, EC 3.4.19.9
   thioredoxin [cytosol] -> thioredoxin [mitochondria]
   Evidence: PMID 12930836, 16288981, 911815

2894. Postulated Transport Reaction, EC 2.3.1.86
   palmitoleoyl-CoA [cytosol] <-> palmitoleoyl-CoA [mitochondria]

2895. Utilized Transport, EC 1.8.1.9
   GSH [cytosol] -> GSH [extracellular]
   Evidence: PMID 15845416

2896. ATP-Binding Cassette (ABC) Tcdb:3.A.1.211.1, EC 1.3.1.27
   ATP [cytosol] + H2O [cytosol] + Gm4-Pool [cytosol] -> ADP [cytosol] + H+ [cytosol] + Pi [cytosol] + Gm4-Pool [extracellular]
   Genes: ABCA1
   Evidence: PMID 16858612

2897. Utilized Transport
   gamma-linolenoyl-CoA [cytosol] <-> gamma-linolenoyl-CoA [endoplasmic reticulum]
   Evidence: PMID 10049700, 10574970, 11389679, 11557028, 11564694, 12824232, 12930836, 14574404, 16288981, 911815

2898. Utilized Transport
   dihomo-gamma-linolenoyl-CoA [cytosol] <-> dihomo-gamma-linolenoyl-CoA [endoplasmic reticulum]
   Evidence: PMID 10049700, 10574970, 11389679, 11557028, 11564694, 12824232, 12930836, 14574404, 16288981, 911815

2899. Transport of Acetylcarnitine from Peroxisomes to Cytosol
   O-acetylcarnitine [peroxisome] <-> O-acetylcarnitine [cytosol]
   Genes: SLC25A20
   Evidence: PMID 10486279, 11257506

2900. O-Acetylcarnintine Transport into Mitochondria via Diffusion, EC 3.1.3.2
   O-acetylcarnitine [cytosol] <-> O-acetylcarnitine [mitochondria]
   Genes: SLC25A20
   Evidence: PMID 14598172, 977593

2901. Transport of O-Acetylcarnitine
   Na+ [cytosol] + O-acetylcarnitine [cytosol] <-> Na+ [extracellular] + O-acetylcarnitine [extracellular]
   Genes: SLC22A5

2902. Transport of Acetyl Carnitine
   O-acetylcarnitine [extracellular] <-> O-acetylcarnitine [cytosol]

2903. Transport of Dimethylnonanoylcarnitine from Peroxisomes to Cytosol
   4,8-dimethylnonanoylcarnitine [peroxisome] <-> 4,8-dimethylnonanoylcarnitine [cytosol]
   Genes: SLC25A20
   Evidence: PMID 11001805, 10486279, 11257506

2904. Transport of Docosapentenoylcoa into Peroxisomes.
   (4Z,7Z,10Z,13Z,16Z)-docosapentaenoyl-CoA [cytosol] + ATP [cytosol] + H2O [cytosol] -> (4Z,7Z,10Z,13Z,16Z)-docosapentaenoyl-CoA [peroxisome] + ADP [cytosol] + H+ [cytosol] + Pi [cytosol]
   Genes: ABCD1 and ABCD2
   Evidence: PMID 18854420

2905. Transport of 13-Docosenoylcoa into Peroxisomes
   ATP [cytosol] + H2O [cytosol] + 13-Docosenoyl Coenzyme A [cytosol] -> ADP [cytosol] + H+ [cytosol] + Pi [cytosol] + 13-Docosenoyl Coenzyme A [peroxisome]
   Genes: ABCD1 and ABCD2
   Evidence: PMID 18854420

2906. Transport of Behenoylcoa into Peroxisomes
   ATP [cytosol] + docosanoyl-CoA [cytosol] + H2O [cytosol] -> ADP [cytosol] + docosanoyl-CoA [peroxisome] + H+ [cytosol] + Pi [cytosol]
   Genes: ABCD1 and ABCD2
   Evidence: PMID 18854420

2907. Transport of Nervonylcoa into Peroxisomes
   (15Z)-tetracosenoyl-CoA [cytosol] + ATP [cytosol] + H2O [cytosol] -> (15Z)-tetracosenoyl-CoA [peroxisome] + ADP [cytosol] + H+ [cytosol] + Pi [cytosol]
   Genes: ABCD1 and ABCD2
   Evidence: PMID 18854420

2908. Transport of Phytanoylcoa from Cytosol to Peroxisomes.
   ATP [cytosol] + 2 H2O [cytosol] + 3(S)-Phytanoyl Coenzyme A [cytosol] -> ADP [cytosol] + CoA [cytosol] + H+ [cytosol] + Pi [cytosol] + Dibenzo[A,L]Pyrene-11,12-Diol [peroxisome]
   Genes: ABCD3
   Evidence: PMID 24333844, 33500543

2909. Transport of Stearidonylcoa into Peroxisomes.
   (6Z,9Z,12Z,15Z)-octadecatetraenoyl-CoA [cytosol] + ATP [cytosol] + H2O [cytosol] -> ADP [cytosol] + H+ [cytosol] + Pi [cytosol] + (6Z,9Z,12Z,15Z)-octadecatetraenoyl-CoA [peroxisome]
   Genes: ABCD1
   Evidence: PMID 17039367

2910. Transport of Alanylalanine by the Apical Pept1 Amino Acid Transporters
   H+ [extracellular] + D-alanyl-D-alanine [extracellular] -> H+ [cytosol] + D-alanyl-D-alanine [cytosol]
   Genes: SLC15A1
   Evidence: PMID 7858848, 14965252, 14977407, 10330047

2911. Transport of L-Carnosine by the Apical Pept1 Amino Acid Transporters
   H+ [extracellular] + carnosine [extracellular] -> carnosine [cytosol] + H+ [cytosol]
   Genes: SLC15A1
   Evidence: PMID 7858848, 14965252, 14977407, 10330047

2912. Transport of Carnosine
   carnosine [extracellular] <-> carnosine [cytosol]

2913. Transport of L-Carnosine by Hpt3 Or Hpt4 Peptide Transporter
   carnosine [lysosome] -> carnosine [cytosol]
   Genes: SLC15A3 or SLC15A4
   Evidence: PMID 16289537, 12905028, 17681807

2914. Transport of Glycyl-Glycine by the Apical Pept1 Amino Acid Transporters
   Glycyl-Glycine [extracellular] -> Glycyl-Glycine [cytosol]
   Genes: SLC15A1
   Evidence: PMID 7858848, 14965252, 14977407, 10330047

2915. Transport of Glycylphenylalanine by the Apical Pept1 Amino Acid Transporters
   H+ [extracellular] + Glycyl-Phenylalanine [extracellular] -> H+ [cytosol] + Glycyl-Phenylalanine [cytosol]
   Genes: SLC15A1
   Evidence: PMID 7858848, 14965252, 14977407, 10330047

2916. Transport of Glycylsarcosine by the Apical Pept1 Amino Acid Transporters
   H+ [extracellular] + Glycylsarcosine [extracellular] -> H+ [cytosol] + Glycylsarcosine [cytosol]
   Genes: SLC15A1
   Evidence: PMID 7858848, 14965252, 14977407, 10330047

2917. Transport of L-Histidine by Hpt3 Or Hpt4 Peptide Transporters
   H+ [lysosome] + histidine [lysosome] -> H+ [cytosol] + histidine [cytosol]
   Genes: SLC15A3 or SLC15A4
   Evidence: PMID 16289537, 12905028, 17681807

2918. Transport of 5-HPETE into the Enterocytes
   2 5(S)-HPETE [cytosol] <-> 2 5(S)-HPETE [endoplasmic reticulum]
   Genes: FABP1
   Evidence: PMID 9555061, 18511927, 9054409, 9082452, 19019918
   Note: https://doi.org/doi:10.7282/T3VX0GPX

2919. Transport of Leucylglycine by the Apical Pept1 Amino Acid Transporters
   H+ [extracellular] + Leucyl-Glycine [extracellular] -> H+ [cytosol] + Leucyl-Glycine [cytosol]
   Genes: SLC15A1
   Evidence: PMID 7858848, 14965252, 14977407, 10330047

2920. Efflux of Alpha-Tocopherol into the Lyphatics in Chylomicrons
   alpha-tocopherol [cytosol] + ATP [cytosol] + H2O [cytosol] -> ADP [cytosol] + alpha-tocopherol [extracellular] + H+ [cytosol] + Pi [cytosol]
   Genes: ABCA1
   Evidence: PMID 15213020, 17320165

2921. Transport of 3Aib_D into Mitochondria
   D-3-amino-isobutanoate [cytosol] <-> D-3-amino-isobutanoate [mitochondria]
   Note: no transporter could be identified, so diffusion is assumed.

2922. Diffusion of S-Adenosyl-L-Homocysteine
   SAH [mitochondria] <-> SAH [cytosol]
   Evidence: PMID 8283303

2923. Transport of Q10
   ubiquinone [extracellular] <-> ubiquinone [cytosol]

2924. Transport of dATP into Mitochondria
   dATP [cytosol] -> dATP [mitochondria]
   Evidence: PMID 16816105, 17403938

2925. Transport of Dihydroxyacetone Phosphate into Cytosol
   DHAP [mitochondria] -> DHAP [cytosol]

2926. MAR04393
   DHAP [cytosol] <-> DHAP [peroxisome]
   Evidence: PMID 17045662

2927. Transport of Dihydroxyacetone Phosphate
   DHAP [extracellular] <-> DHAP [cytosol]

2928. Acid Phosphatase (FMN), Extracellular
   H2O + FMN -> Pi + riboflavin  (extracellular)
   Genes: ALPI

2929. MAR06505
   riboflavin [cytosol] <-> riboflavin [extracellular]

2930. MAR08730
   ATP [cytosol] + H2O [cytosol] + riboflavin [extracellular] -> ADP [cytosol] + H+ [cytosol] + Pi [cytosol] + riboflavin [cytosol]
   Genes: SLC52A3

2931. Secretion of Riboflavin
   ATP [cytosol] + H2O [cytosol] + riboflavin [cytosol] -> ADP [cytosol] + H+ [cytosol] + Pi [cytosol] + riboflavin [extracellular]
   Genes: SLC52A1 or SLC52A2
   Evidence: PMID 21854757, 20463145, 8504119
   Note: https://doi.org/10.1258/000456306775141713 chapter 12, page 291-292

2932. K Transport
   H+ [cytosol] + K+ [extracellular] <-> H+ [extracellular] + K+ [cytosol]

2933. Transport of NAD into Mitochondria
   NAD+ [cytosol] <-> NAD+ [mitochondria]

2934. (R)-Pantetheine Amidohydrolase
   H2O + pantetheine -> pantothenate + cysteamine  (extracellular)

2935. Cysteamine:Oxygen Oxidoreductase, Extracellular
   O2 + cysteamine -> H+ + hypotaurine  (extracellular)